A KEGG organism pathway
Organism: Paenibacillus sp. CAA11 (Prokaryotes > Bacteria > Bacilli > Paenibacillus)
Genes are placed on KEGG's reference pathway by orthology. The organism may not use every step.
Only part of this genome's gene assignments is listed here.

## Reaction sequence 1
1) Nitrate <=> Nitrite. Nitrite + Acceptor + H2O <=> Nitrate + Reduced acceptor (R00798, EC 1.7.99.-). Catalysed by nitrate reductase / nitrite oxidoreductase, beta subunit: narH (DCC85_10530); nitrate reductase gamma subunit: narI (DCC85_10540).
2) Nitrite => Ammonia. Ammonia + 3 NAD+ + 2 H2O <=> Nitrite + 3 NADH + 3 H+ (R00787, EC 1.7.1.4). Catalysed by nitrite reductase [NAD(P)H] small subunit: nirD (DCC85_13435); nitrite reductase [NAD(P)H] large subunit: DCC85_13440. Alternatively: Ammonia + 3 NADP+ + 2 H2O <=> Nitrite + 3 NADPH + 3 H+ (R00789, EC 1.7.1.4). Catalysed by nitrite reductase [NAD(P)H] small subunit: nirD; nitrite reductase [NAD(P)H] large subunit: DCC85_13440.

## Further reactions
- Nitrate => Nitrite. Nitrate + Hydroquinone <=> Nitrite + Quinone + H2O (R09497, EC 1.7.5.1). Catalysed by nitrate reductase / nitrite oxidoreductase, beta subunit: narH; nitrate reductase gamma subunit: narI.
- Ammonia => L-Glutamine. ATP + L-Glutamate + Ammonia <=> ADP + Orthophosphate + L-Glutamine (R00253, EC 6.3.1.2). Catalysed by glutamine synthetase: glnA (DCC85_06930), glnA (DCC85_12065).
- L-Glutamate <=> Ammonia. L-Glutamate + NADP+ + H2O <=> 2-Oxoglutarate + Ammonia + NADPH + H+ (R00248, EC 1.4.1.13). Catalysed by glutamate synthase (NADPH) small chain: DCC85_11835.
- L-Glutamine => L-Glutamate. 2 L-Glutamate + NADP+ <=> L-Glutamine + 2-Oxoglutarate + NADPH + H+ (R00114, EC 1.4.1.13). Catalysed by glutamate synthase (NADPH) small chain: DCC85_11835.

This pathway is Nitrogen metabolism - Paenibacillus sp. CAA11.
KEGG pathway pacl00910
Class: Metabolism > Energy metabolism
